One subsystem of Staphylococcus_aureus_subsp._aureus_N315_GCF_000009645.1 (wupeng1998/PEAR), a genome-scale metabolic model of Staphylococcus aureus subsp. aureus N315: 6 reactions and 7 genes.
The model file names no subsystems; reactions are grouped by the subsystem or pathway that their identifiers have in BiGG, VMH, KEGG or MetaCyc, so a group may be only a fragment of its pathway.

- N-Acetyl-D-glucosamine 1-phosphate + H+ + UTP -> Diphosphate + UDP-N-acetyl-D-galactosamine in the cytosol. UDP N acetylglucosamine diphosphorylase (EC 2.7.7.23), encoded by WP_001252543.1.
- ATP + L-Glutamate + Ammonium -> ADP + L-Glutamine + H+ + Phosphate in the cytosol. Glutamine synthetase (EC 6.3.1.2), encoded by WP_001126606.1.
- 2-Oxoglutarate + L-Glutamine + H+ + Nicotinamide adenine dinucleotide phosphate - reduced -> 2 L-Glutamate + Nicotinamide adenine dinucleotide phosphate in the cytosol. Glutamate synthase (NADPH) (EC 1.4.1.13), encoded by WP_000503590.1 and WP_000551342.1.
- L-Glutamate + H2O + Nicotinamide adenine dinucleotide <-> 2-Oxoglutarate + H+ + Nicotinamide adenine dinucleotide - reduced + Ammonium in the cytosol. Glutamate dehydrogenase  NAD (EC 1.4.1.2, 1.4.1.3, 1.4.1.4), encoded by WP_000138487.1.
- L-Glutamate + H2O + Nicotinamide adenine dinucleotide phosphate <-> 2-Oxoglutarate + H+ + Nicotinamide adenine dinucleotide phosphate - reduced + Ammonium in the cytosol. Glutamate dehydrogenase (NADP) (EC 1.4.1.13, 1.4.1.3, 1.4.1.4), spontaneous (no gene).
- L-Glutamine + H2O -> L-Glutamate + Ammonium in the cytosol. Glutaminase (EC 1.4.1.13, 1.4.7.1, 3.5.1.2, 3.5.1.38, 4.3.3.6, 6.3.4.2, 6.3.5.2, 6.3.5.4, 6.3.5.5), encoded by WP_000034728.1 and WP_000690439.1.

Subsystem: Glutamate metabolism